Pathway: 2-Oxocarboxylic acid metabolism - Alteromonas stellipolaris LMG 21861
KEGG pathway asq01210
Organism: Alteromonas stellipolaris LMG 21861 (Prokaryotes > Bacteria > other Gammaproteobacteria > Alteromonas)
The steps and any description are KEGG's general ones. This genome's genes are matched to them by orthology.
Class: Pathway map

2-Oxocarboxylic acids, also called 2-oxo acids and alpha-keto acids, are the most elementary set of metabolites that includes pyruvate (2-oxopropanoate), 2-oxobutanoate, oxaloacetate (2-oxosuccinate) and 2-oxoglutarate. This diagram illustrates the architecture of chain extension and modification reaction modules for 2-oxocarboxylic acids. The chain extension module RM001 is a tricarboxylic pathway where acetyl-CoA derived carbon is used to extend the chain length by one. The chain modification modules RM002 (including RM032) and RM033, together with a reductive amination step (RC00006 or RC00036), generate basic and branched-chain amino acids, respectively. The modification module RM030 is used in the biosynthesis of glucosinolates, a class of plant secondary metabolites, for conversion to oxime followed by addition of thio-glucose moiety. Furthermore, the chain extension from 2-oxoadipate to 2-oxosuberate is followed by coenzyme B biosynthesis in methonogenic archaea.

Valine/isoleucine biosynthesis, pyruvate => valine / 2-oxobutanoate => isoleucine (module M00019, complete in this genome):
Step 1: Pyruvate => (S)-2-Acetolactate. (S)-2-Acetolactate + CO2 <=> 2 Pyruvate (R00226, EC 2.2.1.6). Catalysed by acetolactate synthase I/II/III large subunit: AVL57_03530, AVL57_19375; acetolactate synthase I/III small subunit: ilvH (AVL57_03535).
Step 2: (S)-2-Acetolactate <=> 3-Hydroxy-3-methyl-2-oxobutanoic acid (R05071, EC 1.1.1.86). Catalysed by ketol-acid reductoisomerase: AVL57_20640.
Step 3: 3-Hydroxy-3-methyl-2-oxobutanoic acid => (R)-2,3-Dihydroxy-3-methylbutanoate. (R)-2,3-Dihydroxy-3-methylbutanoate + NADP+ <=> 3-Hydroxy-3-methyl-2-oxobutanoic acid + NADPH + H+ (R04440, EC 1.1.1.86). Catalysed by ketol-acid reductoisomerase: AVL57_20640.
* Alternative to steps 2-3: (S)-2-Acetolactate => (R)-2,3-Dihydroxy-3-methylbutanoate. (R)-2,3-Dihydroxy-3-methylbutanoate + NADP+ <=> (S)-2-Acetolactate + NADPH + H+ (R04439, EC 1.1.1.86). Catalysed by ketol-acid reductoisomerase: AVL57_20640.
Step 4: (R)-2,3-Dihydroxy-3-methylbutanoate => 3-Methyl-2-oxobutanoic acid. (R)-2,3-Dihydroxy-3-methylbutanoate <=> 3-Methyl-2-oxobutanoic acid + H2O (R04441, EC 4.2.1.9). Catalysed by dihydroxy-acid dehydratase: AVL57_20615.
Step 5: 3-Methyl-2-oxobutanoic acid <=> L-Valine. L-Valine + 2-Oxoglutarate <=> 3-Methyl-2-oxobutanoic acid + L-Glutamate (R01214, EC 2.6.1.42). Catalysed by branched-chain amino acid aminotransferase: AVL57_20620.
Step 6: New starting compound: 2-Oxobutanoate => (S)-2-Aceto-2-hydroxybutanoate. Pyruvate + 2-Oxobutanoate <=> (S)-2-Aceto-2-hydroxybutanoate + CO2 (R08648, EC 2.2.1.6). Catalysed by acetolactate synthase I/II/III large subunit: AVL57_03530, AVL57_19375; acetolactate synthase I/III small subunit: ilvH.
Step 7: (S)-2-Aceto-2-hydroxybutanoate <=> (R)-3-Hydroxy-3-methyl-2-oxopentanoate (R05069, EC 1.1.1.86). Catalysed by ketol-acid reductoisomerase: AVL57_20640.
Step 8: (R)-3-Hydroxy-3-methyl-2-oxopentanoate => (R)-2,3-Dihydroxy-3-methylpentanoate. (R)-2,3-Dihydroxy-3-methylpentanoate + NADP+ <=> (R)-3-Hydroxy-3-methyl-2-oxopentanoate + NADPH + H+ (R05068, EC 1.1.1.86). Catalysed by ketol-acid reductoisomerase: AVL57_20640.
Step 9: (R)-2,3-Dihydroxy-3-methylpentanoate => (S)-3-Methyl-2-oxopentanoic acid. (R)-2,3-Dihydroxy-3-methylpentanoate <=> (S)-3-Methyl-2-oxopentanoic acid + H2O (R05070, EC 4.2.1.9). Catalysed by dihydroxy-acid dehydratase: AVL57_20615.
Step 10: (S)-3-Methyl-2-oxopentanoic acid <=> L-Isoleucine. L-Isoleucine + 2-Oxoglutarate <=> (S)-3-Methyl-2-oxopentanoic acid + L-Glutamate (R02199, EC 2.6.1.42). Catalysed by branched-chain amino acid aminotransferase: AVL57_20620.

Citrate cycle, first carbon oxidation, oxaloacetate => 2-oxoglutarate (module M00010, complete in this genome):
Step 1: Oxaloacetate + Acetyl-CoA => Citrate. Citrate + CoA <=> Acetyl-CoA + H2O + Oxaloacetate (R00351, EC 2.3.3.1, 2.3.3.5). Catalysed by citrate synthase: gltA (AVL57_11630); 2-methylcitrate synthase: AVL57_16815.
Step 2: Citrate => Isocitrate. Citrate <=> cis-Aconitate + H2O (R01325, EC 4.2.1.3). Catalysed by aconitate hydratase 2 / 2-methylisocitrate dehydratase: AVL57_04855, AVL57_04865; aconitate hydratase A / 2-methylisocitrate dehydratase: acnA (AVL57_02965). Then: Isocitrate <=> cis-Aconitate + H2O (R01900, EC 4.2.1.3). Catalysed by aconitate hydratase 2 / 2-methylisocitrate dehydratase: AVL57_04855, AVL57_04865; aconitate hydratase A / 2-methylisocitrate dehydratase: acnA. Alternatively: Citrate <=> Isocitrate (R01324, EC 4.2.1.3). Catalysed by aconitate hydratase 2 / 2-methylisocitrate dehydratase: AVL57_04855, AVL57_04865; aconitate hydratase A / 2-methylisocitrate dehydratase: acnA.
Step 3: Isocitrate => 2-Oxoglutarate. Isocitrate + NADP+ <=> Oxalosuccinate + NADPH + H+ (R01899, EC 1.1.1.42). Catalysed by isocitrate dehydrogenase: AVL57_07700. Then: Oxalosuccinate <=> 2-Oxoglutarate + CO2 (R00268, EC 1.1.1.42). Catalysed by isocitrate dehydrogenase: AVL57_07700. Alternatively: Isocitrate + NADP+ <=> 2-Oxoglutarate + CO2 + NADPH + H+ (R00267, EC 1.1.1.42). Catalysed by isocitrate dehydrogenase: AVL57_07700. Alternatively: Isocitrate + NAD+ <=> 2-Oxoglutarate + CO2 + NADH + H+ (R00709, EC 1.1.1.41). Catalysed by isocitrate dehydrogenase (NAD+): AVL57_05880.

Leucine biosynthesis, 2-oxoisovalerate => 2-oxoisocaproate (module M00432, complete in this genome):
Step 1: 3-Methyl-2-oxobutanoic acid + Acetyl-CoA => alpha-Isopropylmalate. alpha-Isopropylmalate + CoA <=> Acetyl-CoA + 3-Methyl-2-oxobutanoic acid + H2O (R01213, EC 2.3.3.13). Catalysed by 2-isopropylmalate synthase: AVL57_05695.
Step 2: alpha-Isopropylmalate => (2R,3S)-3-Isopropylmalate. alpha-Isopropylmalate <=> 2-Isopropylmaleate + H2O (R03968, EC 4.2.1.33). Catalysed by 3-isopropylmalate/(R)-2-methylmalate dehydratase large subunit: AVL57_05685, AVL57_15680; 3-isopropylmalate/(R)-2-methylmalate dehydratase small subunit: leuD (AVL57_05680), leuD (AVL57_15675). Then: (2R,3S)-3-Isopropylmalate <=> 2-Isopropylmaleate + H2O (R04001, EC 4.2.1.33). Catalysed by 3-isopropylmalate/(R)-2-methylmalate dehydratase large subunit: AVL57_05685, AVL57_15680; 3-isopropylmalate/(R)-2-methylmalate dehydratase small subunit: leuD.
Step 3: (2R,3S)-3-Isopropylmalate => 4-Methyl-2-oxopentanoate. (2R,3S)-3-Isopropylmalate + NAD+ <=> (2S)-2-Isopropyl-3-oxosuccinate + NADH + H+ (R04426, EC 1.1.1.85). Catalysed by 3-isopropylmalate dehydrogenase: AVL57_05690. Then: 4-Methyl-2-oxopentanoate + CO2 <=> (2S)-2-Isopropyl-3-oxosuccinate (R01652). Non-enzymatic.

Ornithine biosynthesis, glutamate => ornithine (module M00028, partly present):
Step 1: L-Glutamate => N-Acetyl-L-glutamate. Acetyl-CoA + L-Glutamate <=> CoA + N-Acetyl-L-glutamate (R00259, EC 2.3.1.1). Catalysed by amino-acid N-acetyltransferase: AVL57_03360.
Step 2: N-Acetyl-L-glutamate => N-Acetyl-L-glutamate 5-phosphate. ATP + N-Acetyl-L-glutamate <=> ADP + N-Acetyl-L-glutamate 5-phosphate (R02649, EC 2.7.2.8). Catalysed by acetylglutamate kinase: AVL57_03380.
Step 3: N-Acetyl-L-glutamate 5-phosphate => N-Acetyl-L-glutamate 5-semialdehyde. N-Acetyl-L-glutamate 5-semialdehyde + Orthophosphate + NADP+ <=> N-Acetyl-L-glutamate 5-phosphate + NADPH + H+ (R03443, EC 1.2.1.38). Catalysed by N-acetyl-gamma-glutamyl-phosphate reductase: AVL57_03385.
Step 4: N-Acetyl-L-glutamate 5-semialdehyde => N-Acetylornithine. N-Acetylornithine + 2-Oxoglutarate <=> N-Acetyl-L-glutamate 5-semialdehyde + L-Glutamate (R02283, EC 2.6.1.11). Catalysed by acetylornithine/N-succinyldiaminopimelate aminotransferase: AVL57_03225.
Step 5: N-Acetylornithine => L-Ornithine. Reaction R00669 or R02282. No gene is listed for this step.

Isoleucine biosynthesis, pyruvate => 2-oxobutanoate (module M00535, partly present):
Step 1: Pyruvate => (R)-2-Methylmalate. Reaction R07399. No gene is listed for this step.
Step 2: (R)-2-Methylmalate => 2-Methylmaleate. (R)-2-Methylmalate <=> 2-Methylmaleate + H2O (R03896, EC 4.2.1.35). Catalysed by 3-isopropylmalate/(R)-2-methylmalate dehydratase large subunit: AVL57_05685, AVL57_15680; 3-isopropylmalate/(R)-2-methylmalate dehydratase small subunit: leuD.
Step 3: 2-Methylmaleate => D-erythro-3-Methylmalate. 2-Methylmaleate + H2O <=> D-erythro-3-Methylmalate (R03898, EC 4.2.1.35). Catalysed by 3-isopropylmalate/(R)-2-methylmalate dehydratase large subunit: AVL57_05685, AVL57_15680; 3-isopropylmalate/(R)-2-methylmalate dehydratase small subunit: leuD.
Step 4: D-erythro-3-Methylmalate => 2-Oxobutanoate. 2-Oxobutanoate + CO2 + NADH + H+ <=> D-erythro-3-Methylmalate + NAD+ (R00994, EC 1.1.1.85). Catalysed by 3-isopropylmalate dehydrogenase: AVL57_05690.

Further reactions:
* L-Aspartate => 4-Phospho-L-aspartate. ATP + L-Aspartate <=> ADP + 4-Phospho-L-aspartate (R00480, EC 2.7.2.4). Catalysed by aspartate kinase: AVL57_04875.
* 4-Phospho-L-aspartate => L-Aspartate 4-semialdehyde. L-Aspartate 4-semialdehyde + Orthophosphate + NADP+ <=> 4-Phospho-L-aspartate + NADPH + H+ (R02291, EC 1.2.1.11). Catalysed by aspartate-semialdehyde dehydrogenase: AVL57_09650, AVL57_13475.
* 2-Oxoglutarate <=> L-Glutamate. L-Alanine + 2-Oxoglutarate <=> Pyruvate + L-Glutamate (R00258, EC 2.6.1.2). Catalysed by alanine-synthesizing transaminase: AVL57_07340.
* Links 2-Oxoglutarate + L-Phenylalanine and L-Glutamate + Phenylpyruvate. L-Phenylalanine + 2-Oxoglutarate <=> Phenylpyruvate + L-Glutamate (R00694, EC 2.6.1.1). Catalysed by aspartate aminotransferase: AVL57_07170.
* Links 2-Oxoglutarate + L-Tyrosine and L-Glutamate + 3-(4-Hydroxyphenyl)pyruvate. L-Tyrosine + 2-Oxoglutarate <=> 3-(4-Hydroxyphenyl)pyruvate + L-Glutamate (R00734, EC 2.6.1.1). Catalysed by aspartate aminotransferase: AVL57_07170.
* 2-Oxoglutarate => Succinyl-CoA. 2-Oxoglutarate + CoA + NAD+ <=> Succinyl-CoA + CO2 + NADH + H+ (R08549, EC 1.2.1.105). Catalysed by 2-oxoglutarate dehydrogenase E1 component: AVL57_11605; dihydrolipoyl dehydrogenase: AVL57_16245; 2-oxoglutarate dehydrogenase E2 component (dihydrolipoamide succinyltransferase): AVL57_11600.
* 2-Oxoadipate => Glutaryl-CoA. 2-Oxoadipate + CoA + NAD+ <=> Glutaryl-CoA + CO2 + NADH + H+ (R01933, EC 1.2.1.-). Catalysed by dihydrolipoyl dehydrogenase: AVL57_16245; 2-oxoglutarate dehydrogenase E2 component (dihydrolipoamide succinyltransferase): AVL57_11600.
* Pyruvate => Acetyl-CoA. Pyruvate + CoA + NAD+ <=> Acetyl-CoA + CO2 + NADH + H+ (R00209, EC 1.2.1.104). Catalysed by pyruvate dehydrogenase E1 component: aceE (AVL57_16255); dihydrolipoyl dehydrogenase: AVL57_16245; pyruvate dehydrogenase E2 component (dihydrolipoyllysine-residue acetyltransferase): aceF (AVL57_16250).
* 3-Methyl-2-oxobutanoic acid => 2-Methylpropanoyl-CoA. 3-Methyl-2-oxobutanoic acid + CoA + NAD+ <=> 2-Methylpropanoyl-CoA + CO2 + NADH + H+ (R01210, EC 1.2.1.25). Catalysed by 2-oxoisovalerate dehydrogenase E1 component subunit alpha: AVL57_06200; 2-oxoisovalerate dehydrogenase E1 component subunit beta: AVL57_06205; dihydrolipoyl dehydrogenase: AVL57_16245; 2-oxoisovalerate dehydrogenase E2 component (dihydrolipoyl transacylase): AVL57_06210.
* 2-Oxobutanoate <=> (S)-2-Aminobutanoate. (S)-2-Aminobutanoate + 2-Oxoglutarate <=> 2-Oxobutanoate + L-Glutamate (R10991, EC 2.6.1.42). Catalysed by branched-chain amino acid aminotransferase: AVL57_20620.
* (S)-3-Methyl-2-oxopentanoic acid => (S)-2-Methylbutanoyl-CoA. (S)-3-Methyl-2-oxopentanoic acid + CoA + NAD+ <=> (S)-2-Methylbutanoyl-CoA + CO2 + NADH + H+ (R03171, EC 1.2.1.25). Catalysed by 2-oxoisovalerate dehydrogenase E1 component subunit alpha: AVL57_06200; 2-oxoisovalerate dehydrogenase E1 component subunit beta: AVL57_06205; dihydrolipoyl dehydrogenase: AVL57_16245; 2-oxoisovalerate dehydrogenase E2 component (dihydrolipoyl transacylase): AVL57_06210.
* Oxaloacetate <=> L-Aspartate. L-Aspartate + 2-Oxoglutarate <=> Oxaloacetate + L-Glutamate (R00355, EC 2.6.1.1). Catalysed by aspartate aminotransferase: AVL57_07170.
* alpha-Isopropylmalate => (2R,3S)-3-Isopropylmalate. (2R,3S)-3-Isopropylmalate <=> alpha-Isopropylmalate (R10170, EC 4.2.1.33). Catalysed by 3-isopropylmalate/(R)-2-methylmalate dehydratase large subunit: AVL57_05685, AVL57_15680; 3-isopropylmalate/(R)-2-methylmalate dehydratase small subunit: leuD.
* (2R,3S)-3-Isopropylmalate => 4-Methyl-2-oxopentanoate. (2R,3S)-3-Isopropylmalate + NAD+ <=> 4-Methyl-2-oxopentanoate + CO2 + NADH + H+ (R10052, EC 1.1.1.85). Catalysed by 3-isopropylmalate dehydrogenase: AVL57_05690.
* 4-Methyl-2-oxopentanoate <=> L-Leucine. L-Leucine + 2-Oxoglutarate <=> 4-Methyl-2-oxopentanoate + L-Glutamate (R01090, EC 2.6.1.42). Catalysed by branched-chain amino acid aminotransferase: AVL57_20620.
* 4-Methyl-2-oxopentanoate => 3-Methylbutanoyl-CoA. 4-Methyl-2-oxopentanoate + CoA + NAD+ <=> 3-Methylbutanoyl-CoA + CO2 + NADH + H+ (R01651, EC 1.2.1.25). Catalysed by 2-oxoisovalerate dehydrogenase E1 component subunit alpha: AVL57_06200; 2-oxoisovalerate dehydrogenase E1 component subunit beta: AVL57_06205; dihydrolipoyl dehydrogenase: AVL57_16245; 2-oxoisovalerate dehydrogenase E2 component (dihydrolipoyl transacylase): AVL57_06210.
* L-Alanine <=> Pyruvate. L-Alanine + Glyoxylate <=> Pyruvate + Glycine (R00369, EC 2.6.1.44). Catalysed by alanine-glyoxylate transaminase / serine-glyoxylate transaminase / serine-pyruvate transaminase: AVL57_06235.
* 2-(2'-Methylthio)ethylmalic acid <=> 3-(2'-Methylthio)ethylmalic acid (R08620, EC 4.2.1.170). Catalysed by 3-isopropylmalate/(R)-2-methylmalate dehydratase large subunit: AVL57_05685, AVL57_15680.
* Links 2-Oxo-5-methylthiopentanoic acid and Homomethionine. 2-Oxo-5-methylthiopentanoic acid + L-Amino acid <=> Homomethionine + 2-Oxo acid (R08622, EC 2.6.1.-). Catalysed by branched-chain amino acid aminotransferase: AVL57_20620.
* 2-(3'-Methylthio)propylmalic acid <=> 3-(3'-Methylthio)propylmalic acid (R08624, EC 4.2.1.170). Catalysed by 3-isopropylmalate/(R)-2-methylmalate dehydratase large subunit: AVL57_05685, AVL57_15680.
* Links 2-Oxo-6-methylthiohexanoic acid and Dihomomethionine. 2-Oxo-6-methylthiohexanoic acid + L-Amino acid <=> Dihomomethionine + 2-Oxo acid (R08626, EC 2.6.1.-). Catalysed by branched-chain amino acid aminotransferase: AVL57_20620.
* 2-(4'-Methylthio)butylmalic acid <=> 3-(4'-Methylthio)butylmalic acid (R08628, EC 4.2.1.170). Catalysed by 3-isopropylmalate/(R)-2-methylmalate dehydratase large subunit: AVL57_05685, AVL57_15680.
* 2-(5'-Methylthio)pentylmalic acid <=> 3-(5'-Methylthio)pentylmalic acid (R08634, EC 4.2.1.170). Catalysed by 3-isopropylmalate/(R)-2-methylmalate dehydratase large subunit: AVL57_05685, AVL57_15680.
* 2-(6'-Methylthio)hexylmalic acid <=> 3-(6'-Methylthio)hexylmalic acid (R08641, EC 4.2.1.170). Catalysed by 3-isopropylmalate/(R)-2-methylmalate dehydratase large subunit: AVL57_05685, AVL57_15680.
* 2-(7'-Methylthio)heptylmalic acid <=> 3-(7'-Methylthio)heptylmalic acid (R08645, EC 4.2.1.170). Catalysed by 3-isopropylmalate/(R)-2-methylmalate dehydratase large subunit: AVL57_05685, AVL57_15680.

Modules complete in this genome:
* Valine/isoleucine biosynthesis, pyruvate => valine / 2-oxobutanoate => isoleucine (M00019)
* Citrate cycle, first carbon oxidation, oxaloacetate => 2-oxoglutarate (M00010)
* Citrate cycle, second carbon oxidation, 2-oxoglutarate => oxaloacetate (M00011)
* Leucine biosynthesis, 2-oxoisovalerate => 2-oxoisocaproate (M00432)
* Pyruvate oxidation, pyruvate => acetyl-CoA (M00307)
